Porphyrin and chlorophyll metabolism in Acinetobacter baumannii strain 470.3352
Subsystem of iCN718 strain model 470.3352, a genome-scale metabolic model of Acinetobacter baumannii strain 470.3352. It holds 20 reactions and 13 genes.

- L-Glutamyl-tRNA(Glu) + H+ + NADPH → L-Glutamate 1-semialdehyde + NADP+ + TRNA (Glu) in the cytosol. Glutamyl-tRNA reductase (EC 1.2.1.70), encoded by ABAYE2976.
- L-Glutamate 1-semialdehyde → 5-Amino-4-oxopentanoate in the cytosol. Glutamate-1-semialdehyde aminotransferase (EC 5.4.3.8), encoded by ABAYE1011.
- 2 5-Amino-4-oxopentanoate → 2 H2O + H+ + Porphobilinogen in the cytosol. Porphobilinogen synthase (EC 4.2.1.24), encoded by ABAYE2909.
- H2O + 4 Porphobilinogen → Hydroxymethylbilane + 4 Ammonium in the cytosol. Hydroxymethylbilane synthase (EC 2.5.1.61, 4.3.1.8), encoded by ABAYE3508.
- Hydroxymethylbilane → H2O + Uroporphyrinogen III in the cytosol. Uroporphyrinogen-III synthase (EC 4.2.1.75), encoded by ABAYE3507.
- 2 S-Adenosyl-L-methionine + Uroporphyrinogen III ⇌ 2 S-Adenosyl-L-homocysteine + Dihydrosirohydrochlorin + H+ in the cytosol. Uroporphyrinogen methyltransferase (EC 2.1.1.107), encoded by ABAYE0758.
- Dihydrosirohydrochlorin + H+ + NADP+ → NADPH + Sirohydrochlorin in the cytosol. PC2DHG, encoded by ABAYE0758.
- Fe2+ + Sirohydrochlorin → 3 H+ + Siroheme C42H36FeN4O16 in the cytosol. Sirohydrochlorin ferrochelatase (EC 4.99.1.4), encoded by ABAYE0758.
- 4 H+ + Uroporphyrinogen III → 4 CO2 + Coproporphyrinogen III in the cytosol. Uroporphyrinogen decarboxylase (uroporphyrinogen III) (EC 4.1.1.37), encoded by ABAYE1106.
- 2 S-Adenosyl-L-methionine + Coproporphyrinogen III → 2 CO2 + 2 5'-Deoxyadenosine + 2 L-Methionine + Protoporphyrinogen IX in the cytosol. Oxygen Independent coproporphyrinogen-III oxidase (EC 1.3.98.3, 1.3.99.22), encoded by ABAYE3379.
- Fe2+ + Protoporphyrin → 2 H+ + Protoheme C34H30FeN4O4 in the cytosol. Ferrochelatase (EC 4.99.1.1), encoded by ABAYE3393.
- Farnesyl diphosphate + H2O + Protoheme C34H30FeN4O4 ⇌ Heme O C49H56FeN4O5 + Diphosphate in the cytosol. Heme O synthase (EC 2.5.1.-), encoded by ABAYE1385.
- ATP C10H12N5O13P3 + Cob(I)alamin + H+ → Adenosylcobalamin + Inorganic triphosphate in the cytosol. Cob(I)alamin adenosyltransferase (EC 2.5.1.17), encoded by ABAYE0605.
- ATP C10H12N5O13P3 + Cobinamide + H+ ⇌ Adenosyl cobinamide + Inorganic triphosphate in the cytosol. Cobinamide adenyltransferase (EC 2.5.1.17), encoded by ABAYE0605.
- Adenosyl cobinamide + ATP C10H12N5O13P3 → Adenosyl cobinamide phosphate + ADP C10H12N5O10P2 + H+ in the cytosol. Adenosyl cobinamide kinase (EC 2.7.1.156), encoded by ABAYE1994.
- Adenosyl cobinamide phosphate + GTP C10H12N5O14P3 + H+ → Adenosine-GDP-cobinamide + Diphosphate in the cytosol. Adenosyl cobinamide phosphate guanyltransferase (EC 2.7.7.62), encoded by ABAYE1994.
- Adenosine-GDP-cobinamide + N1-(alpha-D-ribosyl)-5,6-dimethylbenzimidazole → Adenosylcobalamin + GMP C10H12N5O8P + H+ in the cytosol. Adenosylcobalamin 5'-phosphate synthase (EC 2.7.8.26), encoded by ABAYE1990.
- Adenosyl cobinamide + GTP C10H12N5O14P3 → Adenosyl cobinamide phosphate + GDP C10H12N5O11P2 + H+ in the cytosol. GDOCBIK, encoded by ABAYE1994.
- ATP C10H12N5O13P3 + Cob(I)yrinate a,c diamide + H+ ⇌ Adenosyl cobyrinate diamide + Inorganic triphosphate in the cytosol. Cob(I)yrinic acid a,c-diamide adenosyltransferase (EC 2.5.1.17), encoded by ABAYE0605.
- 4 H+ + Uroporphyrinogen I ⇌ 4 CO2 + Coproporphyrinogen I in the cytosol. Uroporphyrinogen decarboxylase (uroporphyrinogen I) (EC 4.1.1.37), encoded by ABAYE1106.

Genes: ABAYE2976, ABAYE1011, ABAYE2909, ABAYE3508, ABAYE3507, ABAYE0758, ABAYE1106, ABAYE3379, ABAYE3393, ABAYE0605, ABAYE1994, ABAYE1990, ABAYE1385